Reactions with no subsystem in Levilactobacillus brevis (part 2 of 2)
Subsystem of Lactobacillus brevis strain G430 (Tjmoutinho/Lactobacillus), a genome-scale metabolic model of Levilactobacillus brevis. It holds 295 reactions and 224 genes.

151. beta-glucosidase, EC 3.2.1.21
   H2O + beta-Methylglucoside <=> D-Glucose + Methanol  (cytosol)
   Genes: 1580_._129_._peg_._2062 or 1580_._129_._peg_._838

152. Gal-beta1->3GalNAc-beta1->4Gal-beta1->4Glc-beta1->1'Cer galactohydrolase, EC 3.2.1.23
   H2O + GA1 <=> Galactose + GA2  (cytosol)
   Genes: 1580_._129_._peg_._840

153. rxn06752, EC 3.2.1.18
   H2O + GM2 <=> Neu5Ac + GA2  (cytosol)
   Genes: 1580_._129_._peg_._2062 or 1580_._129_._peg_._838

154. rxn06394, EC 3.2.1.18
   Neu5Ac + LacCer <=> H2O + GM3  (cytosol)
   Genes: 1580_._129_._peg_._2062 or 1580_._129_._peg_._838

155. rxn03467, EC 3.2.1.18
   H2O + GT1b <=> Neu5Ac + GD1b  (cytosol)
   Genes: 1580_._129_._peg_._2062 or 1580_._129_._peg_._838

156. rxn06760, EC 3.2.1.18
   Neu5Ac + GM1 <=> H2O + GD1a  (cytosol)
   Genes: 1580_._129_._peg_._2062 or 1580_._129_._peg_._838

157. rxn03185, EC 2.4.99.8
   CMP-N-acetylneuraminate + GD1a <=> CMP + H+ + GT1b  (cytosol)
   Genes: 1580_._129_._peg_._394

158. rxn06759, EC 2.4.99.8
   CMP-N-acetylneuraminate + GM1 <=> CMP + H+ + GD1b  (cytosol)
   Genes: 1580_._129_._peg_._394

159. ATP:nucleoside-phosphate phosphotransferase, EC 2.7.4.4
   ATP + Nucleoside phosphate <=> ADP + NDP  (cytosol)
   Genes: 1580_._129_._peg_._2367

160. diacylglycerol kinase (n-C14:1), EC 2.7.1.107
   ATP + 1,2-Diacyl-sn-glycerol ditetradec-7-enoyl <=> ADP + 1,2-ditetradec-7-enoyl-sn-glycerol 3-phosphate  (cytosol)
   Genes: 1580_._129_._peg_._2121

161. CDP-diacylglycerol synthetase (n-C14:1), EC 2.7.7.41
   CTP + 1,2-ditetradec-7-enoyl-sn-glycerol 3-phosphate <=> PPi + H+ + CDP-1,2-ditetradec-7-enoylglycerol  (cytosol)
   Genes: 1580_._129_._peg_._1908

162. NADH dehydrogenase (menaquinone-8 & 0 protons), EC 1.6.5.3
   NADH + H+ + Menaquinone 8 => NAD + Menaquinol 8  (cytosol)
   Genes: 1580_._129_._peg_._1733

163. quinone reductase, EC 1.6.5.2, 1.6.5.3
   NADH + H+ + 2-Demethylmenaquinone 8 => NAD + 2-Demethylmenaquinol 8  (cytosol)
   Genes: 1580_._129_._peg_._1733

164. ATP:sedoheptulose 1-phosphotransferase, EC 2.7.1.3
   ATP + Volemulose <=> ADP + Sedoheptulose 1-phosphate  (cytosol)
   Genes: 1580_._129_._peg_._1967

165. reduced-riboflavin:NAD+ oxidoreductase, EC 1.5.1.30, 1.5.1.41
   NADH + 2 H+ + Riboflavin <=> NAD + Reduced riboflavin  (cytosol)
   Genes: 1580_._129_._peg_._397

166. 2-Acetolactate carboxy-lyase, EC 4.1.1.5
   H+ + ALCTT => CO2 + ACTN  (cytosol)
   Genes: 1580_._129_._peg_._1170

167. NAD kinase (dTTP), EC 2.7.1.23
   NAD + TTP <=> NADP + H+ + dTDP  (cytosol)
   Genes: 1580_._129_._peg_._2601

168. methionyl aminopeptidase
   H2O + gly-pro-L => Glycine + L-Proline  (cytosol)
   Genes: (1580_._129_._peg_._1406 or 1580_._129_._peg_._2524) or 1580_._129_._peg_._401

169. lactate oxidation, EC 1.1.2.3
   L-Lactate + Ubiquinone-8 => Pyruvate + Ubiquinol-8  (cytosol)
   Genes: 1580_._129_._peg_._10 or 1580_._129_._peg_._1293

170. 2-Acetolactate pyruvate-lyase (carboxylating), EC 2.2.1.6
   TPP + ALCTT <=> Pyruvate + 2-Hydroxyethyl-ThPP  (cytosol)
   Genes: 1580_._129_._peg_._1169

171. isopentadecanoyl-Diacylglycerol kinase, EC 2.7.1.107
   ATP + 1,2-Diisopentadecanoyl-sn-glycerol <=> ADP + 1,2-diisopentadecanoyl-sn-glycerol 3-phosphate  (cytosol)
   Genes: 1580_._129_._peg_._2121

172. isopentadecanoyl-phosphatidate cytidylyltransferase, EC 2.7.7.41
   CTP + 1,2-diisopentadecanoyl-sn-glycerol 3-phosphate <=> PPi + H+ + CDP-1,2-diisopentadecanoylglycerol  (cytosol)
   Genes: 1580_._129_._peg_._1908

173. Biuret amidohydrolase, EC 3.5.1.84
   H2O + H+ + Biuret <=> CO2 + NH3 + Urea  (cytosol)
   Genes: 1580_._129_._peg_._15 or 1580_._129_._peg_._453

174. diacylglycerol kinase (n-C18:1), EC 2.7.1.107
   ATP + 1,2-Diacyl-sn-glycerol dioctadec-11-enoyl <=> ADP + 1,2-dioctadec-11-enoyl-sn-glycerol 3-phosphate  (cytosol)
   Genes: 1580_._129_._peg_._2121

175. CDP-diacylglycerol synthetase (n-C18:1), EC 2.7.7.41
   CTP + 1,2-dioctadec-11-enoyl-sn-glycerol 3-phosphate <=> PPi + H+ + CDP-1,2-dioctadec-11-enoylglycerol  (cytosol)
   Genes: 1580_._129_._peg_._1908

176. diacylglycerol kinase (n-C16:0), EC 2.7.1.107
   ATP + 1,2-Diacyl-sn-glycerol dihexadecanoyl <=> ADP + 1,2-dihexadecanoyl-sn-glycerol 3-phosphate  (cytosol)
   Genes: 1580_._129_._peg_._2121

177. CDP-diacylglycerol synthetase (n-C16:0), EC 2.7.7.41
   CTP + 1,2-dihexadecanoyl-sn-glycerol 3-phosphate <=> PPi + H+ + CDP-1,2-dihexadecanoylglycerol  (cytosol)
   Genes: 1580_._129_._peg_._1908

178. 14-methyl-trans-pentadec-2-enoyl-ACP:NAD+ oxidoreductase (A-specific), EC 1.3.1.0
   NADH + H+ + 14-methyl-trans-pentadec-2-enoyl-ACP => NAD + 14-methyl-pentadecanoyl-ACP  (cytosol)
   Genes: 1580_._129_._peg_._2323

179. Undecaprenyl-diphospho-N-acetylmuramoyl-(N-acetylglucosamine)-, EC 6.3.1.2
   ATP + NH3 + Undecaprenyl-diphospho-N-acetylmuramoyl-(N-acetylglucosamine)-L-alanyl-D-glutamyl-L-lysyl-D-alanyl-D-alanine => ADP + Phosphate + H+ + Undecaprenyl-diphospho-N-acetylmuramoyl-(N-acetylglucosamine)-L-alanyl-D-glutaminyl-L-lysyl-D-alanyl-D-alanine  (cytosol)
   Genes: 1580_._129_._peg_._409

180. 10-methyl-trans-undec-2-enoyl-ACP:NAD+ oxidoreductase (A-specific), EC 1.3.1.0
   NADH + H+ + 10-methyl-trans-undec-2-enoyl-ACP => NAD + 10-methyl-undecanoyl-ACP  (cytosol)
   Genes: 1580_._129_._peg_._2323

181. 10-methyl-undecanoyl-ACP:malonyl-[acyl-carrier-protein] C-acyltransferase (decarboxylating), EC 2.3.1.0
   Malonyl-acyl-carrierprotein- + 10-methyl-undecanoyl-ACP => CO2 + ACP + 12-methyl-3-oxo-tridecanoyl-ACP  (cytosol)
   Genes: 1580_._129_._peg_._2329 and 1580_._129_._peg_._2333

182. 6-methyl-trans-hept-2-enoyl-ACP:NAD+ oxidoreductase (A-specific), EC 1.3.1.0
   NADH + H+ + 6-methyl-trans-hept-2-enoyl-ACP => NAD + 6-methyl-heptanoyl-ACP  (cytosol)
   Genes: 1580_._129_._peg_._2323

183. 6-methyl-heptanoyl-ACP:malonyl-[acyl-carrier-protein] C-acyltransferase (decarboxylating), EC 2.3.1.0
   Malonyl-acyl-carrierprotein- + 6-methyl-heptanoyl-ACP => CO2 + ACP + 8-methyl-3-oxo-nonanoyl-ACP  (cytosol)
   Genes: 1580_._129_._peg_._2329 and 1580_._129_._peg_._2333

184. guanylate kinase (GMP:dATP)
   H+ + dATP + GMP <=> GDP + dADP  (cytosol)
   Genes: 1580_._129_._peg_._2367

185. rxn03282, EC 1.1.1.1
   NAD + 5beta-Cholestane-3alpha,7alpha,26-triol <=> NADH + H+ + 3alpha,7alpha-Dihydroxy-5beta-cholestan-26-al  (cytosol)
   Genes: 1580_._129_._peg_._1121 or 1580_._129_._peg_._1505 or 1580_._129_._peg_._2414 or 1580_._129_._peg_._643 or 1580_._129_._peg_._885

186. Isomaltose 6-alpha-D-glucanohydrolase, EC 3.2.1.10
   H2O + Brachiose => 2 D-Glucose  (cytosol)
   Genes: 1580_._129_._peg_._1234

187. RNA transcription
   => RNA transcription  (cytosol)
   Genes: 1580_._129_._peg_._1321 and 1580_._129_._peg_._1322 and 1580_._129_._peg_._1371 and 1580_._129_._peg_._1914 and 1580_._129_._peg_._2127 and 1580_._129_._peg_._2156 and 1580_._129_._peg_._2187 and 1580_._129_._peg_._2188 and 1580_._129_._peg_._2350

188. N-Methylhexanamide amidohydrolase, EC 3.5.1.39
   H2O + N-Methylhexanamide <=> Methanamine + Hexanoate  (cytosol)
   Genes: 1580_._129_._peg_._2661

189. alpha-D-Hexose 1-phosphate 1,6-phosphomutase, EC 5.4.2.2
   alpha-D-Hexose 1-phosphate <=> alpha-D-Hexose 6-phosphate  (cytosol)
   Genes: 1580_._129_._peg_._1086 or 1580_._129_._peg_._2520

190. aldehyde dehydrogenase (aminoacetaldehyde, NAD)
   H2O + NAD + Aminoacetaldehyde => NADH + Glycine + 2 H+  (cytosol)
   Genes: 1580_._129_._peg_._1153 or 1580_._129_._peg_._2256

191. aminopeptidase, EC 3.4.13.18
   H2O + Ala-Leu => L-Alanine + L-Leucine  (cytosol)
   Genes: (1580_._129_._peg_._1406 or 1580_._129_._peg_._2524) or 1580_._129_._peg_._401

192. isotetradecanoyl-lipoteichoic acid synthesis (n=24), linked, unsubstituted, EC 2.7.8.12
   24 CDPglycerol + Diglucosyl-1,2 diisotetradecanoylglycerol <=> 24 CMP + 24 H+ + Isotetradecanoyllipoteichoic acid (n=24), linked, unsubstituted  (cytosol)
   Genes: 1580_._129_._peg_._2112 or 1580_._129_._peg_._2283 or 1580_._129_._peg_._2284

193. isotetradecanoyl-lipoteichoic acid synthesis (n=24), unlinked, D-alanine substituted
   24 ATP + 24 D-Alanine + Isotetradecanoyllipoteichoic acid (n=24), linked, unsubstituted => 24 PPi + 24 AMP + 48 H+ + Isotetradecanoyllipoteichoic acid (n=24), linked, D-alanine substituted  (cytosol)
   Genes: 1580_._129_._peg_._1930

194. isotetradecanoyl-lipoteichoic acid synthesis (n=24), linked, glucose substituted, EC 2.4.1.52
   24 UDP-glucose + Isotetradecanoyllipoteichoic acid (n=24), linked, unsubstituted <=> 24 UDP + Isotetradecanoyllipoteichoic acid (n=24), linked, glucose substituted  (cytosol)
   Genes: 1580_._129_._peg_._1540 or 1580_._129_._peg_._1541 or 1580_._129_._peg_._1543 or 1580_._129_._peg_._1544

195. 3',5'-Cyclic-nucleotide 5'-nucleotidohydrolase, EC 3.1.4.17
   H2O + 3',5'-Cyclic nucleotide <=> Nucleoside 5'-phosphate  (cytosol)
   Genes: 1580_._129_._peg_._690

196. Secondary_alcohol:NAD+ oxidoreductase, EC 1.1.1.1
   NAD + Secondary alcohol <=> NADH + H+ + Ketone  (cytosol)
   Genes: 1580_._129_._peg_._1121 or 1580_._129_._peg_._1505 or 1580_._129_._peg_._2414 or 1580_._129_._peg_._643 or 1580_._129_._peg_._885

197. Protein biosynthesis
   => Protein biosynthesis  (cytosol)
   Genes: (1580_._129_._peg_._107 or 1580_._129_._peg_._2466) and (1580_._129_._peg_._2736 or 1580_._129_._peg_._378) and 1580_._129_._peg_._1001 and 1580_._129_._peg_._1174 and 1580_._129_._peg_._1205 and 1580_._129_._peg_._1206 and 1580_._129_._peg_._1224 and 1580_._129_._peg_._1286 and 1580_._129_._peg_._1370 and 1580_._129_._peg_._1902 and 1580_._129_._peg_._1977 and 1580_._129_._peg_._1978 and 1580_._129_._peg_._2106 and 1580_._129_._peg_._2107 and 1580_._129_._peg_._2115 and 1580_._129_._peg_._2124 and 1580_._129_._peg_._2125 and 1580_._129_._peg_._2149 and 1580_._129_._peg_._2150 and 1580_._129_._peg_._2155 and 1580_._129_._peg_._2157 and 1580_._129_._peg_._2158 and 1580_._129_._peg_._2162 and 1580_._129_._peg_._2163 and 1580_._129_._peg_._2164 and 1580_._129_._peg_._2165 and 1580_._129_._peg_._2166 and 1580_._129_._peg_._2167 and 1580_._129_._peg_._2168 and 1580_._129_._peg_._2169 and 1580_._129_._peg_._2170 and 1580_._129_._peg_._2171 and 1580_._129_._peg_._2172 and 1580_._129_._peg_._2173 and 1580_._129_._peg_._2174 and 1580_._129_._peg_._2175 and 1580_._129_._peg_._2176 and 1580_._129_._peg_._2177 and 1580_._129_._peg_._2178 and 1580_._129_._peg_._2179 and 1580_._129_._peg_._2180 and 1580_._129_._peg_._2181 and 1580_._129_._peg_._2184 and 1580_._129_._peg_._2185 and 1580_._129_._peg_._2192 and 1580_._129_._peg_._2242 and 1580_._129_._peg_._2337 and 1580_._129_._peg_._2341 and 1580_._129_._peg_._2356 and 1580_._129_._peg_._2363 and 1580_._129_._peg_._2485 and 1580_._129_._peg_._2512 and 1580_._129_._peg_._2514 and 1580_._129_._peg_._2515 and 1580_._129_._peg_._2581 and 1580_._129_._peg_._2646 and 1580_._129_._peg_._2676 and 1580_._129_._peg_._2682 and 1580_._129_._peg_._2737 and 1580_._129_._peg_._2745 and 1580_._129_._peg_._2746 and 1580_._129_._peg_._370 and 1580_._129_._peg_._402 and 1580_._129_._peg_._404 and 1580_._129_._peg_._430 and 1580_._129_._peg_._431 and 1580_._129_._peg_._432 and 1580_._129_._peg_._47 and 1580_._129_._peg_._542 and 1580_._129_._peg_._889 and 1580_._129_._peg_._913 and 1580_._129_._peg_._920 and 1580_._129_._peg_._989 and 1580_._129_._peg_._991

198. aldehyde dehydrogenase (glyoxylate, NAD)
   H2O + NAD + Glyoxalate <=> NADH + 2 H+ + Oxalate  (cytosol)
   Genes: 1580_._129_._peg_._1153 or 1580_._129_._peg_._2256

199. isohexadecanoyl-Diacylglycerol kinase, EC 2.7.1.107
   ATP + 1,2-Diisohexadecanoyl-sn-glycerol <=> ADP + 1,2-diisohexadecanoyl-sn-glycerol 3-phosphate  (cytosol)
   Genes: 1580_._129_._peg_._2121

200. isohexadecanoyl-phosphatidate cytidylyltransferase, EC 2.7.7.41
   CTP + 1,2-diisohexadecanoyl-sn-glycerol 3-phosphate <=> PPi + H+ + CDP-1,2-diisohexadecanoylglycerol  (cytosol)
   Genes: 1580_._129_._peg_._1908

201. Maltodextrin glucosidase (dextrin)
   5 H2O + Dextrin => 6 D-Glucose  (cytosol)
   Genes: 1580_._129_._peg_._1234

202. UDPglucosamine 4-epimerase, EC 5.1.3.16
   UDP-glucosamine <=> UDP-galactosamine  (cytosol)
   Genes: 1580_._129_._peg_._2545

203. Arbutin 6-phosphate glucohydrolase, EC 3.2.1.86
   H2O + Arbutin-6P <=> D-glucose-6-phosphate + Quinol  (cytosol)
   Genes: 1580_._129_._peg_._215 or 1580_._129_._peg_._216 or 1580_._129_._peg_._931

204. trehalose 6-phosphate:phosphate b-D-glucosyltransferase, EC 2.4.1.216
   Phosphate + Trehalose 6-phosphate <=> D-glucose-6-phosphate + beta-D-Glucose 1-phosphate  (cytosol)
   Genes: 1580_._129_._peg_._1087

205. 6-phospho-beta-glucosidase
   H2O + Salicin-6P => D-glucose-6-phosphate + Saligenin  (cytosol)
   Genes: 1580_._129_._peg_._215 or 1580_._129_._peg_._216 or 1580_._129_._peg_._931

206. citrate oxaloacetate-lyase (forming acetate from the pro-S carboxymethyl group of citrate), EC 4.1.3.6
   Citrate <=> Acetate + Oxaloacetate  (cytosol)
   Genes: 1580_._129_._peg_._1936 or 1580_._129_._peg_._1937 or 1580_._129_._peg_._1935

207. ATP:erythritol 4-phosphotransferase, EC 2.7.1.27
   ATP + Phycite <=> ADP + D-Erythritol 4-phosphate  (cytosol)
   Genes: 1580_._129_._peg_._1762 or 1580_._129_._peg_._2289

208. 3-Oxooctodecanoyl-ACP:malonyl-[acyl-carrier-protein] C-acyltransferase (decarboxylating), EC 2.3.1.0
   hexadecanoyl-acp + Malonyl-acyl-carrierprotein- => CO2 + ACP + 3-Oxooctodecanoyl-ACP  (cytosol)
   Genes: 1580_._129_._peg_._2329 and 1580_._129_._peg_._2333

209. rxn04132
   H2O + 5-Hydroxyisourate => CO2 + H+ + (R)-Allantoin  (cytosol)

210. L-Lactate dehydrogenase (menaquinone), EC 1.1.2.3
   L-Lactate + Menaquinone 8 => Pyruvate + Menaquinol 8  (cytosol)
   Genes: 1580_._129_._peg_._10 or 1580_._129_._peg_._1293

211. ATP:viomycin O-phosphotransferase, EC 2.7.1.103
   ATP + Viomycin <=> ADP + H+ + O-Phosphoviomycin  (cytosol)
   Genes: 1580_._129_._peg_._2121

212. anteisopentadecanoyl-Diacylglycerol kinase, EC 2.7.1.107
   ATP + 1,2-Dianteisopentadecanoyl-sn-glycerol <=> ADP + 1,2-dianteisopentadecanoyl-sn-glycerol 3-phosphate  (cytosol)
   Genes: 1580_._129_._peg_._2121

213. anteisopentadecanoyl-phosphatidate cytidylyltransferase, EC 2.7.7.41
   CTP + 1,2-dianteisopentadecanoyl-sn-glycerol 3-phosphate <=> PPi + H+ + CDP-1,2-dianteisopentadecanoylglycerol  (cytosol)
   Genes: 1580_._129_._peg_._1908

214. Se-Adenosylselenohomocysteine hydrolase, EC 3.3.1.1
   H2O + Se-Adenosylselenohomocysteine <=> Adenosine + Selenohomocysteine  (cytosol)
   Genes: 1580_._129_._peg_._2319

215. anteisopentadecanoyl-lipoteichoic acid synthesis (n=24), linked, unsubstituted, EC 2.7.8.12
   24 CDPglycerol + Diglucosyl-1,2 dianteisopentadecanoylglycerol <=> 24 CMP + 24 H+ + Anteisopentadecanoyllipoteichoic acid (n=24), linked, unsubstituted  (cytosol)
   Genes: 1580_._129_._peg_._2112 or 1580_._129_._peg_._2283 or 1580_._129_._peg_._2284

216. anteisopentadecanoyl-lipoteichoic acid synthesis (n=24), linked, glucose substituted, EC 2.4.1.52
   24 UDP-glucose + Anteisopentadecanoyllipoteichoic acid (n=24), linked, unsubstituted <=> 24 UDP + Anteisopentadecanoyllipoteichoic acid (n=24), linked, glucose substituted  (cytosol)
   Genes: 1580_._129_._peg_._1540 or 1580_._129_._peg_._1541 or 1580_._129_._peg_._1543 or 1580_._129_._peg_._1544

217. anteisopentadecanoyl-lipoteichoic acid synthesis (n=24), unlinked, D-alanine substituted
   24 ATP + 24 D-Alanine + Anteisopentadecanoyllipoteichoic acid (n=24), linked, unsubstituted => 24 PPi + 24 AMP + 47 H+ + Anteisopentadecanoyllipoteichoic acid (n=24), linked, D-alanine substituted  (cytosol)
   Genes: 1580_._129_._peg_._1930

218. ATP:protein-L-histidine N(pi)-phosphotransferase, EC 2.7.13.1
   ATP + Protein histidine <=> ADP + H+ + Protein N-pros-phosphohistidine  (cytosol)
   Genes: 1580_._129_._peg_._1840 or 1580_._129_._peg_._194

219. rxn06750, EC 2.4.99.8
   CMP-N-acetylneuraminate + GM2 <=> CMP + H+ + GD2  (cytosol)
   Genes: 1580_._129_._peg_._394

220. PPTT, EC 2.5.1.-, 2.5.1.33
   Isopentenyldiphosphate + pendp => PPi + H+ + all-trans-Hexaprenyl diphosphate  (cytosol)
   Genes: 1580_._129_._peg_._423

221. trans-hexaprenyltranstransferase, EC 2.5.1.-, 2.5.1.30
   Isopentenyldiphosphate + all-trans-Hexaprenyl diphosphate => PPi + H+ + all-trans-Heptaprenyl diphosphate  (cytosol)
   Genes: 1580_._129_._peg_._423

222. rxn12008, EC 2.5.1.-
   Isopentenyldiphosphate + all-trans-Heptaprenyl diphosphate => PPi + H+ + Farnesylfarnesylgeraniol  (cytosol)

223. 4-methyl-trans-pent-2-enoyl-ACP:NAD+ oxidoreductase (A-specific), EC 1.3.1.0
   NADH + H+ + 4-methyl-trans-pent-2-enoyl-ACP => NAD + 4-methyl-pentanoyl-ACP  (cytosol)
   Genes: 1580_._129_._peg_._2323

224. 4-methyl-pentanoyl-ACP:malonyl-[acyl-carrier-protein] C-acyltransferase (decarboxylating), EC 2.3.1.0
   Malonyl-acyl-carrierprotein- + 4-methyl-pentanoyl-ACP => CO2 + ACP + 6-methyl-3-oxo-heptanoyl-ACP  (cytosol)
   Genes: 1580_._129_._peg_._2329 and 1580_._129_._peg_._2333

225. 12-methyl-trans-tridec-2-enoyl-ACP:NAD+ oxidoreductase (A-specific), EC 1.3.1.0
   NADH + H+ + 12-methyl-trans-tridec-2-enoyl-ACP => NAD + 12-methyl-tridecanoyl-ACP  (cytosol)
   Genes: 1580_._129_._peg_._2323

226. 12-methyl-tridecanoyl-ACP:malonyl-[acyl-carrier-protein] C-acyltransferase (decarboxylating), EC 2.3.1.0
   Malonyl-acyl-carrierprotein- + 12-methyl-tridecanoyl-ACP => CO2 + ACP + 14-methyl-3-oxo-pentadecanoyl-ACP  (cytosol)
   Genes: 1580_._129_._peg_._2329 and 1580_._129_._peg_._2333

227. [Protein]-L-serine epimerase, EC 5.1.1.16
   Protein serine <=> [Protein]-D-serine  (cytosol)
   Genes: 1580_._129_._peg_._2637

228. ADP:D-ribose-5-phosphate adenylyltransferase, EC 2.7.7.35
   ADP + ribose-5-phosphate <=> Phosphate + ADPribose  (cytosol)
   Genes: 1580_._129_._peg_._1659

229. isopentadecanoyl-lipoteichoic acid synthesis (n=24), linked, unsubstituted, EC 2.7.8.12
   24 CDPglycerol + Diglucosyl-1,2 diisopentadecanoylglycerol <=> 24 CMP + 24 H+ + Isopentadecanoyllipoteichoic acid (n=24), linked, unsubstituted  (cytosol)
   Genes: 1580_._129_._peg_._2112 or 1580_._129_._peg_._2283 or 1580_._129_._peg_._2284

230. isopentadecanoyl-lipoteichoic acid synthesis (n=24), linked, glucose substituted, EC 2.4.1.52
   24 UDP-glucose + Isopentadecanoyllipoteichoic acid (n=24), linked, unsubstituted <=> 24 UDP + Isopentadecanoyllipoteichoic acid (n=24), linked, glucose substituted  (cytosol)
   Genes: 1580_._129_._peg_._1540 or 1580_._129_._peg_._1541 or 1580_._129_._peg_._1543 or 1580_._129_._peg_._1544

231. isopentadecanoyl-lipoteichoic acid synthesis (n=24), unlinked, D-alanine substituted
   24 ATP + 24 D-Alanine + Isopentadecanoyllipoteichoic acid (n=24), linked, unsubstituted => 24 PPi + 24 AMP + 48 H+ + Isopentadecanoyllipoteichoic acid (n=24), linked, D-alanine substituted  (cytosol)
   Genes: 1580_._129_._peg_._1930

232. CMP-N-acetylneuraminate:alpha-N-acetylneuraminyl-2,3-beta-D-galactoside alpha-2,8-N-acetylneuraminyltransferase, EC 2.4.99.8
   CMP-N-acetylneuraminate + alpha-N-Acetylneuraminyl-2,3-beta-D-galactosyl-R <=> CMP + H+ + alpha-N-Acetylneuraminyl-2,8-alpha-N-acetylneuraminyl-2,3-beta-D- galactosyl-R  (cytosol)
   Genes: 1580_._129_._peg_._394

233. Lysolecithin 2,3-acylmutase, EC 5.4.1.1
   3-Lysolecithin <=> 2-Lysolecithin  (cytosol)
   Genes: 1580_._129_._peg_._344

234. 3-Hydroxy-2-methylpropanoate:NAD+ oxidoreductase, EC 1.1.1.31
   NAD + 3-Hydroxyisobutyrate <=> NADH + H+ + 3-Oxo-2-methylpropanoate  (cytosol)
   Genes: 1580_._129_._peg_._470

235. Dihydrolipoamide:NAD+ oxidoreductase, EC 1.8.1.4
   NAD + Dihydrolipoamide <=> NADH + H+ + Lipoamide  (cytosol)
   Genes: 1580_._129_._peg_._11

236. diacylglycerol kinase (n-C12:0), EC 2.7.1.107
   ATP + 1,2-Diacyl-sn-glycerol didodecanoyl <=> ADP + 1,2-didodecanoyl-sn-glycerol 3-phosphate  (cytosol)
   Genes: 1580_._129_._peg_._2121

237. CDP-diacylglycerol synthetase (n-C12:0), EC 2.7.7.41
   CTP + 1,2-didodecanoyl-sn-glycerol 3-phosphate <=> PPi + H+ + CDP-1,2-didodecanoylglycerol  (cytosol)
   Genes: 1580_._129_._peg_._1908

238. 6-phospho-beta-D-glucosyl-(1->4)-D-glucose 6-phosphoglucohydrolase, EC 3.2.1.86
   H2O + cellobiose 6-phoshate => D-Glucose + D-glucose-6-phosphate  (cytosol)
   Genes: (1580_._129_._peg_._215 or 1580_._129_._peg_._216 or 1580_._129_._peg_._931) or (1580_._129_._peg_._215 or 1580_._129_._peg_._216 or 1580_._129_._peg_._931)

239. 8-methyl-trans-non-2-enoyl-ACP:NAD+ oxidoreductase (A-specific), EC 1.3.1.0
   NADH + H+ + 8-methyl-trans-non-2-enoyl-ACP => NAD + 8-methyl-nonanoyl-ACP  (cytosol)
   Genes: 1580_._129_._peg_._2323

240. 8-methyl-nonanoyl-ACP:malonyl-[acyl-carrier-protein] C-acyltransferase (decarboxylating), EC 2.3.1.0
   Malonyl-acyl-carrierprotein- + 8-methyl-nonanoyl-ACP => CO2 + ACP + 10-methyl-3-oxo-undecanoyl-ACP  (cytosol)
   Genes: 1580_._129_._peg_._2329 and 1580_._129_._peg_._2333

241. myristoyl-lipoteichoic acid synthesis (n=24), linked, unsubstituted, EC 2.7.8.12
   24 CDPglycerol + Diglucosyl-1,2 dimyristoylglycerol <=> 24 CMP + 24 H+ + Myristoyllipoteichoic acid (n=24), linked, unsubstituted  (cytosol)
   Genes: 1580_._129_._peg_._2112 or 1580_._129_._peg_._2283 or 1580_._129_._peg_._2284

242. myristoyl-lipoteichoic acid synthesis (n=24), unlinked, D-alanine substituted
   24 ATP + 24 D-Alanine + Myristoyllipoteichoic acid (n=24), linked, unsubstituted => 24 PPi + 24 AMP + 50 H+ + Myristoyllipoteichoic acid (n=24), linked, D-alanine substituted  (cytosol)
   Genes: 1580_._129_._peg_._1930

243. myristoyl-lipoteichoic acid synthesis (n=24), linked, glucose substituted, EC 2.4.1.52
   24 UDP-glucose + Myristoyllipoteichoic acid (n=24), linked, unsubstituted <=> 24 UDP + Myristoyllipoteichoic acid (n=24), linked, glucose substituted  (cytosol)
   Genes: 1580_._129_._peg_._1540 or 1580_._129_._peg_._1541 or 1580_._129_._peg_._1543 or 1580_._129_._peg_._1544

244. Undecaprenyl-diphospho-N-acetylmuramoyl-(N-acetylglucosamine)-, EC 6.3.1.2
   ATP + NH3 + Undecaprenyl-diphospho-N-acetylmuramoyl--N-acetylglucosamine-L-ala-D-glu-meso-2-6-diaminopimeloyl-D-ala-D-ala => ADP + Phosphate + H+ + Undecaprenyl-diphospho-N-acetylmuramoyl-(N-acetylglucosamine)-L-alanyl-D-glutaminyl-meso-2,6-diaminopimeloyl-D-alanyl-D-alanine  (cytosol)
   Genes: 1580_._129_._peg_._409

245. CDP-glycerol:poly(glycerophosphate) glycerophosphotransferase, EC 2.7.8.12
   45 CDPglycerol + N-Acetyl-beta-D-mannosaminyl-1,4-N-acetyl-D- glucosaminyldiphosphoundecaprenol <=> 45 CMP + 45 H+ + Prenol-45n teichoic acid  (cytosol)
   Genes: (1580_._129_._peg_._2112 or 1580_._129_._peg_._2283 or 1580_._129_._peg_._2284) and 1580_._129_._peg_._2110

246. Poly(glycerol-phosphate) alpha-glucosyltransferase, EC 2.4.1.52
   45 UDP-glucose + Prenol-45n teichoic acid <=> 45 UDP + Prenol-45n teichoic acid-glucose substituted  (cytosol)
   Genes: 1580_._129_._peg_._1540 or 1580_._129_._peg_._1541 or 1580_._129_._peg_._1543 or 1580_._129_._peg_._1544

247. D-alanine-poly(phosphoribitol) ligase, EC 6.1.1.13
   45 ATP + 45 D-Alanine + Prenol-45n teichoic acid => 45 PPi + 45 AMP + 90 H+ + Prenol-45n teichoic acid-alanine substituted  (cytosol)
   Genes: 1580_._129_._peg_._1927 and 1580_._129_._peg_._1928 and 1580_._129_._peg_._1930

248. adenylate kinase (Inorganic triphosphate)
   AMP + Triphosphate <=> ADP + PPi  (cytosol)
   Genes: 1580_._129_._peg_._2160

249. rxn04133
   H2O + 5-Hydroxyisourate => CO2 + H+ + Allantoin  (cytosol)

250. palmitoyl-lipoteichoic acid synthesis (n=24), linked, unsubstituted, EC 2.7.8.12
   24 CDPglycerol + Diglucosyl-1,2 dipalmitoylglycerol <=> 24 CMP + 24 H+ + Palmitoyllipoteichoic acid (n=24), linked, unsubstituted  (cytosol)
   Genes: 1580_._129_._peg_._2112 or 1580_._129_._peg_._2283 or 1580_._129_._peg_._2284

251. palmitoyl-lipoteichoic acid synthesis (n=24), linked, glucose substituted, EC 2.4.1.52
   24 UDP-glucose + Palmitoyllipoteichoic acid (n=24), linked, unsubstituted <=> 24 UDP + Palmitoyllipoteichoic acid (n=24), linked, glucose substituted  (cytosol)
   Genes: 1580_._129_._peg_._1540 or 1580_._129_._peg_._1541 or 1580_._129_._peg_._1543 or 1580_._129_._peg_._1544

252. palmitoyl-lipoteichoic acid synthesis (n=24), unlinked, D-alanine substituted
   24 ATP + 24 D-Alanine + Palmitoyllipoteichoic acid (n=24), linked, unsubstituted => 24 PPi + 24 AMP + 48 H+ + Palmitoyllipoteichoic acid (n=24), linked, D-alanine substituted  (cytosol)
   Genes: 1580_._129_._peg_._1930

253. hydrogen peroxide reductase (thioredoxin), EC 1.11.1.-
   H2O2 + trdrd => 2 H2O + trdox  (cytosol)
   Genes: Thioredoxin or Thioredoxin

254. trans-Octodec-2-enoyl-ACP:NAD+ oxidoreductase (A-specific), EC 1.3.1.0
   NADH + H+ + trans-Octodec-2-enoyl-ACP => NAD + Octodecanoyl-ACP  (cytosol)
   Genes: 1580_._129_._peg_._2323

255. isotetradecanoyl-Diacylglycerol kinase, EC 2.7.1.107
   ATP + 1,2-Diisotetradecanoyl-sn-glycerol <=> ADP + 1,2-diisotetradecanoyl-sn-glycerol 3-phosphate  (cytosol)
   Genes: 1580_._129_._peg_._2121

256. isotetradecanoyl-phosphatidate cytidylyltransferase, EC 2.7.7.41
   CTP + 1,2-diisotetradecanoyl-sn-glycerol 3-phosphate <=> PPi + H+ + CDP-1,2-diisotetradecanoylglycerol  (cytosol)
   Genes: 1580_._129_._peg_._1908

257. diacylglycerol kinase (n-C14:0), EC 2.7.1.107
   ATP + 1,2-Diacyl-sn-glycerol ditetradecanoyl <=> ADP + 1,2-ditetradecanoyl-sn-glycerol 3-phosphate  (cytosol)
   Genes: 1580_._129_._peg_._2121

258. CDP-diacylglycerol synthetase (n-C14:0), EC 2.7.7.41
   CTP + 1,2-ditetradecanoyl-sn-glycerol 3-phosphate <=> PPi + H+ + CDP-1,2-ditetradecanoylglycerol  (cytosol)
   Genes: 1580_._129_._peg_._1908

259. diacylglycerol kinase (n-C16:1), EC 2.7.1.107
   ATP + 1,2-Diacyl-sn-glycerol dihexadec-9-enoyl <=> ADP + 1,2-dihexadec-9-enoyl-sn-glycerol 3-phosphate  (cytosol)
   Genes: 1580_._129_._peg_._2121

260. CDP-diacylglycerol synthetase (n-C16:1), EC 2.7.7.41
   CTP + 1,2-dihexadec-9-enoyl-sn-glycerol 3-phosphate <=> PPi + H+ + CDP-1,2-dihexadec-9-enoylglycerol  (cytosol)
   Genes: 1580_._129_._peg_._1908

261. (S)-2-methylbutanoyl-CoA:oxygen 2,3-oxidoreductase, EC 1.3.99.2
   2 H2O + 2 Tiglyl-CoA => O2 + 2 2-Methylbutyryl-CoA  (cytosol)

262. anteisoheptadecanoyl-UDP-glucosyltransferase (monoglucosyl)
   UDP-glucose + 1,2-Dianteisoheptadecanoyl-sn-glycerol => UDP + Monoglucosyl-1,2 dianteisoheptadecanoylglycerol  (cytosol)

263. anteisoheptadecanoyl-UDP-glucosyltransferase (diglucosyl)
   UDP-glucose + Monoglucosyl-1,2 dianteisoheptadecanoylglycerol => UDP + Diglucosyl-1,2 dianteisoheptadecanoylglycerol  (cytosol)

264. anteisoheptadecanoyl-lipoteichoic acid synthesis (n=24), linked, unsubstituted, EC 2.7.8.12
   24 CDPglycerol + Diglucosyl-1,2 dianteisoheptadecanoylglycerol <=> 24 CMP + 24 H+ + Anteisoheptadecanoyllipoteichoic acid (n=24), linked, unsubstituted  (cytosol)
   Genes: 1580_._129_._peg_._2112 or 1580_._129_._peg_._2283 or 1580_._129_._peg_._2284

265. anteisoheptadecanoyl-lipoteichoic acid synthesis (n=24), linked, glucose substituted, EC 2.4.1.52
   24 UDP-glucose + Anteisoheptadecanoyllipoteichoic acid (n=24), linked, unsubstituted <=> 24 UDP + Anteisoheptadecanoyllipoteichoic acid (n=24), linked, glucose substituted  (cytosol)
   Genes: 1580_._129_._peg_._1540 or 1580_._129_._peg_._1541 or 1580_._129_._peg_._1543 or 1580_._129_._peg_._1544

266. anteisoheptadecanoyl-lipoteichoic acid synthesis (n=24), unlinked, D-alanine substituted
   24 ATP + 24 D-Alanine + Anteisoheptadecanoyllipoteichoic acid (n=24), linked, unsubstituted => 24 PPi + 24 AMP + 48 H+ + Anteisoheptadecanoyllipoteichoic acid (n=24), linked, D-alanine substituted  (cytosol)
   Genes: 1580_._129_._peg_._1930

267. anteisoheptadecanoyl-lipoteichoic acid synthesis (n=24), linked, N-acetylglucosamine substituted, EC 2.7.8.-
   24 UDP-N-acetylglucosamine + Anteisoheptadecanoyllipoteichoic acid (n=24), linked, unsubstituted => 24 UDP + Anteisoheptadecanoyllipoteichoic acid (n=24), linked, N-acetyl-D-glucosamine  (cytosol)

268. 2-octaprenyl-6-methoxyphenol hydroxylase
   O2 + 2-Octaprenyl-6-methoxyphenol => H2O + 2-Octaprenyl-6-methoxy-1,4-benzoquinone  (cytosol)

269. 2-octaprenylphenol hydroxylase
   O2 + 2 2-Octaprenylphenol => 2 2-Octaprenyl-6-hydroxyphenol  (cytosol)

270. isoheptadecanoyl-UDP-glucosyltransferase (monoglucosyl)
   UDP-glucose + 1,2-Diisoheptadecanoyl-sn-glycerol => UDP + Monoglucosyl-1,2 diisoheptadecanoylglycerol  (cytosol)

271. isoheptadecanoyl-UDP-glucosyltransferase (diglucosyl)
   UDP-glucose + Monoglucosyl-1,2 diisoheptadecanoylglycerol => UDP + Diglucosyl-1,2 diisoheptadecanoylglycerol  (cytosol)

272. isoheptadecanoyl-lipoteichoic acid synthesis (n=24), linked, unsubstituted, EC 2.7.8.12
   24 CDPglycerol + Diglucosyl-1,2 diisoheptadecanoylglycerol <=> 24 CMP + 24 H+ + Isoheptadecanoyllipoteichoic acid (n=24), linked, unsubstituted  (cytosol)
   Genes: 1580_._129_._peg_._2112 or 1580_._129_._peg_._2283 or 1580_._129_._peg_._2284

273. isoheptadecanoyl-lipoteichoic acid synthesis (n=24), linked, glucose substituted, EC 2.4.1.52
   24 UDP-glucose + Isoheptadecanoyllipoteichoic acid (n=24), linked, unsubstituted <=> 24 UDP + Isoheptadecanoyllipoteichoic acid (n=24), linked, glucose substituted  (cytosol)
   Genes: 1580_._129_._peg_._1540 or 1580_._129_._peg_._1541 or 1580_._129_._peg_._1543 or 1580_._129_._peg_._1544

274. isoheptadecanoyl-lipoteichoic acid synthesis (n=24), unlinked, D-alanine substituted
   24 ATP + 24 D-Alanine + Isoheptadecanoyllipoteichoic acid (n=24), linked, unsubstituted => 24 PPi + 24 AMP + 48 H+ + Isoheptadecanoyllipoteichoic acid (n=24), linked, D-alanine substituted  (cytosol)
   Genes: 1580_._129_._peg_._1930

275. isoheptadecanoyl-lipoteichoic acid synthesis (n=24), linked, N-acetylglucosamine substituted, EC 2.7.8.-
   24 UDP-N-acetylglucosamine + Isoheptadecanoyllipoteichoic acid (n=24), linked, unsubstituted => 24 UDP + Isoheptadecanoyllipoteichoic acid (n=24), linked, N-acetyl-D-glucosamine  (cytosol)

276. Lysophospholipase L1 (2-acylglycerophosphoglycerol, n-C18:0) (periplasm), EC 3.1.1.5
   H+ + ocdca + Glycerophosphoglycerol => H2O + 1-Acyl-sn-glycero-3-phosphoglycerol octadecanoyl  (cytosol)

277. Phospholipase A2 (phosphatidylglycerol, n-C18:0) (periplasm), EC 3.1.1.4
   H+ + ocdca + 1-Acyl-sn-glycero-3-phosphoglycerol octadecanoyl => H2O + Phosphatidylglycerol dioctadecanoyl  (cytosol)

278. stearoyl-cardiolipin synthase
   2 Phosphatidylglycerol dioctadecanoyl => Glycerol + Stearoylcardiolipin (B. subtilis)  (cytosol)

279. stearoyl-UDP-glucosyltransferase (monoglucosyl)
   UDP-glucose + 1,2-Diacyl-sn-glycerol dioctadecanoyl => UDP + Monoglucosyl-1,2 distearoylglycerol  (cytosol)

280. stearoyl-UDP-glucosyltransferase (diglucosyl)
   UDP-glucose + Monoglucosyl-1,2 distearoylglycerol => UDP + Diglucosyl-1,2 distearoylglycerol  (cytosol)

281. stearoyl-lipoteichoic acid synthesis (n=24), linked, unsubstituted, EC 2.7.8.12
   24 CDPglycerol + Diglucosyl-1,2 distearoylglycerol <=> 24 CMP + 24 H+ + Stearoyllipoteichoic acid (n=24), linked, unsubstituted  (cytosol)
   Genes: 1580_._129_._peg_._2112 or 1580_._129_._peg_._2283 or 1580_._129_._peg_._2284

282. stearoyl-lipoteichoic acid synthesis (n=24), linked, glucose substituted, EC 2.4.1.52
   24 UDP-glucose + Stearoyllipoteichoic acid (n=24), linked, unsubstituted <=> 24 UDP + Stearoyllipoteichoic acid (n=24), linked, glucose substituted  (cytosol)
   Genes: 1580_._129_._peg_._1540 or 1580_._129_._peg_._1541 or 1580_._129_._peg_._1543 or 1580_._129_._peg_._1544

283. stearoyl-lipoteichoic acid synthesis (n=24), unlinked, D-alanine substituted
   24 ATP + 24 D-Alanine + Stearoyllipoteichoic acid (n=24), linked, unsubstituted => 24 PPi + 24 AMP + 48 H+ + Stearoyllipoteichoic acid (n=24), linked, D-alanine substituted  (cytosol)
   Genes: 1580_._129_._peg_._1930

284. stearoyl-lipoteichoic acid synthesis (n=24), linked, N-acetylglucosamine substituted, EC 2.7.8.-
   24 UDP-N-acetylglucosamine + Stearoyllipoteichoic acid (n=24), linked, unsubstituted => 24 UDP + Stearoyllipoteichoic acid (n=24), linked, N-acetyl-D-glucosamine  (cytosol)

285. TECA4S
   H2O + 30 UDP-glucose + 30 UDP-N-acetyl-D-galactosamine => 30 UDP + 30 H+ + 30 UMP + tcam  (cytosol)

286. Hydrogen sulfide oxidation
   2 O2 + H2S => Sulfate + H+  (cytosol)

287. Lysophospholipase L2 (2-acylglycerophosphoethanolamine, n-C18:0), EC 3.1.1.5
   H+ + Glycerophosphoethanolamine + ocdca => H2O + 2-Acyl-sn-glycero-3-phosphoethanolamine (n-C18:0)  (cytosol)

288. Phospholipase A1 (phosphatidylethanolamine, n-C18:0) (periplasm), EC 3.1.1.32
   H+ + ocdca + 2-Acyl-sn-glycero-3-phosphoethanolamine (n-C18:0) => H2O + phosphatidylethanolamine dioctadecanoyl  (cytosol)

289. b-ketoacyl synthetase (palmitate, n-C16:0)
   6 H2O + 14 NADP + 8 CoA + 7 CO2 + Palmitate => 14 NADPH + Acetyl-CoA + 20 H+ + 7 Malonyl-CoA  (cytosol)

290. Acetyl-CoA:carbon-dioxide ligase (ADP-forming), EC 6.4.1.2
   Acetyl-CoA + Carboxybiotin-carboxyl-carrier protein => Malonyl-CoA + Holo-[carboxylase]  (cytosol)
   Genes: 1580_._129_._peg_._2324 and 1580_._129_._peg_._2325

291. biotin-carboxyl-carrier-protein:carbon-dioxide ligase (ADP-forming), EC 6.3.4.14
   ATP + H2CO3 + Holo-[carboxylase] <=> ADP + Phosphate + H+ + Carboxybiotin-carboxyl-carrier protein  (cytosol)
   Genes: 1580_._129_._peg_._2326 and 1580_._129_._peg_._2328

292. Acetyl-CoA:maltose O-acetyltransferase, EC 2.3.1.79
   Acetyl-CoA + Maltose => CoA + Acetyl-maltose  (cytosol)
   Genes: 1580_._129_._peg_._1157 or 1580_._129_._peg_._1495 or 1580_._129_._peg_._2221 or 1580_._129_._peg_._2227 or 1580_._129_._peg_._758

293. S-Adenosyl-L-methionine:unsaturated-phospholipid methyltransferase (methenylating), EC 2.1.1.16
   S-Adenosyl-L-methionine + Phospholipid olefinic fatty acid <=> S-Adenosyl-homocysteine + H+ + Phospholipid methylene fatty acid  (cytosol)
   Genes: 1580_._129_._peg_._2523

294. S-adenosylmethione:2-demthylmenaquinone methyltransferase (menaquinone 7)
   S-Adenosyl-homocysteine + H+ + Menaquinone 7 => S-Adenosyl-L-methionine + 2dmmq7  (cytosol)

295. 1,4-dihydroxy-2-naphthoate octaprenyltransferase
   NADH + CO2 + PPi + H+ + 2dmmq7 => NAD + 1-4-Dihydroxy-2-naphthoate + all-trans-Heptaprenyl diphosphate  (cytosol)